Ac/N-end rule pathway in an organism or community that the file does not name
Subsystem of LF82 (PaulineGHG/aucomana), a genome-scale metabolic model of an organism or community that the file does not name. It holds 6 reactions and 1 gene.

1. Methionine aminopeptidase
   an N-terminal-L-methionyl-L-alanyl-[protein] + H2O → an N-terminal L-alanyl-[protein] + L-methionine  (cytosol)
   Genes: LF82_1274

2. Methionine aminopeptidase
   an N-terminal-L-methionyl-L-cysteinyl-[protein] + H2O → L-methionine + an N-terminal L-cysteinyl-[protein]  (cytosol)
   Genes: LF82_1274

3. Methionine aminopeptidase
   an N-terminal-L-methionyl-glycyl-[protein] + H2O → an N-terminal glycyl-[protein] + L-methionine  (cytosol)
   Genes: LF82_1274

4. Methionine aminopeptidase
   an N-terminal-L-methionyl-L-seryl-[protein] + H2O → an N-terminal L-seryl-[protein] + L-methionine  (cytosol)
   Genes: LF82_1274

5. Methionine aminopeptidase
   an N-terminal-L-methionyl-L-threonyl-[protein] + H2O → an N-terminal L-threonyl-[protein] + L-methionine  (cytosol)
   Genes: LF82_1274

6. Methionine aminopeptidase
   an N-terminal-L-methionyl-L-valyl-[protein] + H2O → an N-terminal L-valyl-[protein] + L-methionine  (cytosol)
   Genes: LF82_1274